Path2Models BMID000000142127: Glycerolipid metabolism
Organism: Tetrapisispora blattae (strain ATCC 34711 / CBS 6284 / DSM 70876 / NBRC 10599 / NRRL Y-10934 / UCD 77-7)
12 reactions and 14 genes.
The model assigns no subsystems; reactions are grouped by the KEGG pathway of their KEGG reaction, so a group may be only a fragment of its pathway. Arrows are two-way because the pipeline did not curate directions.

- H(+) + 3-phospho-D-glycerate + ADP <=> D-glycerate + ATP in the intracellular. ATP:(R)-glycerate 3-phosphotransferase (EC 2.7.1.31), encoded by TDA10 [TBLA_0B09920].
- H(+) + ADP + glycerone phosphate <=> ATP + glycerone in the intracellular. ATP:glycerone phosphotransferase (EC 2.7.1.29), encoded by DAK1 [TBLA_0B06340].
- H(+) + phospholipid derivative + 1,2-diacyl-sn-glycerol <=> a triacylglycerol + monoacylglycerol phosphate in the intracellular. Phospholipid:1,2-diacyl-sn-glycerol O-acyltransferase (EC 2.3.1.158), encoded by LRO1 [TBLA_0A02430].
- H2O + a triacylglycerol <=> H(+) + 1,2-diacyl-sn-glycerol + fatty acid anion in the intracellular. triacylglycerol acylhydrolase (EC 3.1.1.3, 3.1.1.34, 3.1.1.79), encoded by TGL4 [TBLA_0A09160] or TGL3 [TBLA_0C07180] or TBLA0I01620 [TBLA_0I01620].
- 1,2-diacyl-sn-glycerol + phosphate <=> a 1,2-diacylglycerol-3-phosphate + H2O in the intracellular. 1,2-diacyl-sn-glycerol 3-phosphate phosphohydrolase (EC 3.1.3.4, 3.1.3.81), encoded by PAH1 [TBLA_0B07260] or DGK1 [TBLA_0B02820].
- a 1,2-diacylglycerol-3-phosphate + CoA <=> 1-acyl-sn-glycerol 3-phosphate + acyl-CoA in the intracellular. acyl-CoA:1-acyl-sn-glycerol-3-phosphate 2-O-acyltransferase (EC 2.3.1.51), encoded by SLC1 [TBLA_0A08150] or TGL4 [TBLA_0A09160] or ALE1 [TBLA_0A09670] or TBLA0I01620 [TBLA_0I01620].
- CoA + 1-acyl-sn-glycerol 3-phosphate <=> acyl-CoA + sn-glycerol 3-phosphate(2-) in the intracellular. acyl-CoA:sn-glycerol-3-phosphate 1-O-acyltransferase (EC 2.3.1.15), encoded by SCT1 [TBLA_0C04170] or GPT2 [TBLA_0J00910].
- CoA + a triacylglycerol <=> acyl-CoA + 1,2-diacyl-sn-glycerol in the intracellular. acyl-CoA:1,2-diacyl-sn-glycerol O-acyltransferase (EC 2.3.1.20), encoded by TGL4 [TBLA_0A09160] or TGL3 [TBLA_0C07180] or TBLA0I01620 [TBLA_0I01620].
- H2O + 1,2-diacyl-sn-glycerol <=> H(+) + a monoacylglycerol + fatty acid anion in the intracellular. 1,2-diacyl-sn-glycerol acylhydrolase (EC 3.1.1.-, 3.1.1.3, 3.1.1.79), encoded by TGL4 [TBLA_0A09160] or TGL3 [TBLA_0C07180] or TBLA0I01620 [TBLA_0I01620].
- H(+) + a 1,2-diacylglycerol-3-phosphate + ADP <=> ATP + 1,2-diacyl-sn-glycerol in the intracellular. ATP:1,2-diacylglycerol 3-phosphotransferase (EC 2.7.1.107), encoded by DGK1 [TBLA_0B02820] or PAH1 [TBLA_0B07260].
- H2O + sn-glycerol 3-phosphate(2-) <=> alditol + phosphate in the intracellular. sn-glycerol-3-phosphate phosphohydrolase (EC 3.1.3.21), encoded by TBLA0J01410 [TBLA_0J01410] or GUT1 [TBLA_0E01350].
- H(+) + sn-glycerol 3-phosphate(2-) + ADP <=> ATP + alditol in the intracellular. ATP:glycerol 3-phosphotransferase (EC 2.7.1.30), encoded by GUT1 [TBLA_0E01350] or TBLA0J01410 [TBLA_0J01410].

Genes: TDA10, LRO1, TGL4, TGL3, TBLA0I01620, PAH1, DGK1, SLC1, ALE1, SCT1, GPT2, DAK1, TBLA0J01410, GUT1